Cardiolipin Biosynthesis CL(10:0(3-OH)/16:1(9Z)/10:0(3-OH)/16:1(9Z)) (SMP0669047)

Organism: Escherichia coli (strain K12)
Category: Metabolite Pathway / Metabolic
Propagated by homology from SMP0641356

Summary
Phospholipids are membrane components in E. coli. The major phospholipids of E. coli are phosphatidylethanolamine, phosphatidylglycerol, and cardiolipin. All phospholipids contain sn-glycerol-3-phosphate esterified with fatty acids at the sn-1 and sn-2 positions. The reaction starts from a glycerone phosphate (dihydroxyacetone phosphate) produced in glycolysis. The glycerone phosphate is transformed into an sn-glycerol 3-phosphate (glycerol 3 phosphate) by NADPH-driven glycerol-3-phosphate dehydrogenase. sn-Glycerol 3-phosphate is transformed to a 1-acyl-sn-glycerol 3-phosphate (lysophosphatidic acid). This can be achieved by an sn-glycerol-3-phosphate acyltransferase that interacts either with a long-chain acyl-CoA or with an acyl-[acp]. The 1-acyl-sn-glycerol 3-phosphate is transformed into a 1,2-diacyl-sn-glycerol 3-phosphate (phosphatidic acid) through a 1-acylglycerol-3-phosphate O-acyltransferase. This compound is then converted into a CPD-diacylglycerol through a CTP phosphatidate cytididyltransferase. CPD-diacylglycerol can be transformed either into an L-1-phosphatidylserine or an L-1-phosphatidylglycerol-phosphate through a phosphatidylserine synthase or a phosphatidylglycerophosphate synthase, respectively. The L-1-phosphatidylserine transforms into L-1-phosphatidylethanolamine through a phosphatidylserine decarboxylase. On the other hand, L-1-phosphatidylglycerol-phosphate gets transformed into an L-1-phosphatidyl-glycerol through a phosphatidylglycerophosphatase. These 2 products combine to produce a cardiolipin and an ethanolamine. The L-1 phosphatidyl-glycerol can also interact with cardiolipin synthase resulting in a glycerol and a cardiolipin.

References
PMID 8905232, PMID 9278503, PMID 16738553, PMID 2846510